One subsystem of GCA_000011065.1 (dienerlab/2026_strain_course), a genome-scale metabolic model of an organism or community that the file does not name: 3 reactions and 1 gene.

reaction | equation | compartment | EC | gene rule | PMID
Propanoate:CoA ligase (AMP-forming) | ATP + CoA + Propionate => H+ + AMP + PPi + Propionyl-CoA | cytosol | 6.2.1.17 | AE015928_1_3855 | -
ATP:propanoate adenylyltransferase | ATP + Propionate => PPi + Propionyladenylate | cytosol | 6.2.1.17 | AE015928_1_3855 | -
Propionyladenylate:CoA propionyltransferase | CoA + Propionyladenylate => H+ + AMP + Propionyl-CoA | cytosol | 6.2.1.17 | AE015928_1_3855 | -

Subsystem: acrylate degradation II